Pentose and glucuronate interconversions in Acinetobacter gerneri DSM 14967 = CIP 107464 = MTCC 9824
Subsystem of 1120926.3 (emmamglass/ProbioticsAndWomensHealth), a genome-scale metabolic model of Acinetobacter gerneri DSM 14967 = CIP 107464 = MTCC 9824. It holds 3 reactions and 5 genes.
The model file names no subsystems; reactions are grouped by the subsystem or pathway that their identifiers have in BiGG, VMH, KEGG or MetaCyc, so a group may be only a fragment of its pathway.
Identifiers like bxe:Bxe_A0172 are KEGG genes, often of other species, which seem to stand in for this genome's matching genes.

reaction | equation | compartment | EC | gene rule | PMID
2,5-dioxopentanoate:NADP+ 5-oxidoreductase | 2,5-Dioxopentanoate + H2O + NADP ⇌ NADPH + 2-Oxoglutarate + 2 H+ | cytosol | 1.2.1.26, 1.2.1.3 | bxe:Bxe_A0172 or alc:OTEC02_08735 or rop:ROP_pROB01-04030 | -
GALU | UTP + Glucose-1-phosphate ⇌ PPi + UDP-glucose | cytosol | 2.7.7.9 | aber:BSR55_00430 | -
D-Altronate:NAD+ 3-oxidoreductase | D-Altronate + NAD ⇌ D-Tagaturonate + NADH + H+ | cytosol | 1.1.1.58 | sbu:SpiBuddy_3010 | -